phosphopantothenate biosynthesis III (archaebacteria) in an organism or community that the file does not name
Subsystem of C_acetobutylicum (DriesClose/Validation-PaRMMoSaHN), a genome-scale metabolic model of an organism or community that the file does not name. It holds 3 reactions and 2 genes.

1. 2-dehydropantoate formaldehyde-lyase (3-methyl-2-oxobutanoate-forming), EC 2.1.2.11
   Formaldehyde + 3-Methyl-2-oxobutanoate => 2-Dehydropantoate  (cytosol)
   Genes: BCPNCO_14900

2. 5,10-Methylenetetrahydrofolate:3-methyl-2-oxobutanoate hydroxymethyltransferase, EC 2.1.2.11
   H2O + 5-10-Methylenetetrahydrofolate + 3-Methyl-2-oxobutanoate <=> Tetrahydrofolate + 2-Dehydropantoate  (cytosol)
   Genes: BCPNCO_14900

3. (R)-4-phosphopantoate:beta-alanine ligase (AMP-forming), EC 6.3.2.36
   ATP + beta-Alanine + (2R)-2-hydroxy-3,3-dimethyl-4-(phosphonatooxy)butanoate => PPi + 2 H+ + AMP + 4-phosphopantothenate  (cytosol)
   Genes: BCPNCO_14905

Genes: BCPNCO_14900, BCPNCO_14905